rBioNetDB (TheMEMOLab/SalmonMicrobialGenomeAtlas_SMGA): Exchange and demand reactions (part 2 of 2)
Organism: an organism or community that the file does not name
2035 reactions.

Boundary reactions, extracellular space, both ways: Sulfoglycolithocholate(2-); 2-[(4R)-4-[(1S,2S,5R,7R,10R,11S,14R,15R)-2,15-dimethyl-5-(sulfonatooxy)tetracyclo[8.7.0.0^{2,7}.0^{11,15}]heptadecan-14-yl]pentanamido]ethane-1-sulfonate; Glutathionyl-leuc4; S-glutathionyl-2-4-dinitrobenzene; S-glutathionyl-ethacrynic-acid; Prostaglandin A1(1-); Prostaglandin A2; Prostaglandin-b1; Prostaglandin-b2; Prostaglandin C1(1-); Prostaglandin-c2; Prostaglandin-d1; Prostaglandin-d3; Prostaglandin E3; Prostaglandin-f1alpha; Prostaglandin-f2beta; Prostaglandin-g2; Sulfochenodeoxycholate; Hyocholic acid-24glucuronide, HCA-24G; Hyocholic acid-6glucuronide, HCA-6G; Umbelliferone; 7-Hydroxy-2H-1-Benzopyran-2-one; L-Homocysteine; Hyodeoxycholic acid-24glucuronide, HDCA-24G; Hyodeoxycholic acid-6glucuronide, HDCA-6G; Hexadecenoate (n-C16:1); Hexadecenoyl carnitine; Trans-Hexadec-2-enoyl carnitine; High Density Lipoprotein; Heptadecanoyl Thanolamide (C17:0); 4,17 dihydroxy estradiol; hexa; Hexacosanoate n C260 C26H51O2; Hexadecenoyl Ethanolamide, C16:1-Ethanolamide (Delta 9); Hexadecanediocacid; (Z,Z,Z)-7,10,13-Hexadecatrienoic Acid; Hexanoyl-Glycine; hg100; Homogentisate C8H7O4; Histidyl-Arginyl-Cysteine; Histidyl-Arginyl-Serine; Histidyl-Aspartate; Histidyl-Cystyl-Cysteine; Histidyl-Glutaminyl-Alanine; Histidyl-Glutamate; Histidyl-Glutamyl-Glutamine; Histidyl-Lysyl-Lysine; Histidyl-Histidyl-Lysine; Histidyl-Lysyl-Alanine; Histidyl-Lysyl-Glutamate; Histidyl-Lysyl-Isoleucine; Histidyl-Lysyl-Threonine; Histidyl-Lysyl-Valine; Histidyl-Methionine; Histidyl-Methionyl-Glutamine; Histidyl-Phenylalanyl-Arginine; Histidyl-Prolyl-Lysine; Histidyl-Tryptophanyl-Histidine; 3 Hydroxy L kynurenine C10H12N2O4; Homocarnosine; Homocitrulline; Homovanillate; Heptadecanoate C170 C17H33O2; Trans-Delta-2-Heptadecanoic Acid; 4 hydroxy retinoic acid; Hydroxylated taxol; Hexanoate (n-C6:0); Hexanoyl-CoA (n-C6:0CoA); Hyocholic acid; gamma-Muricholate; Hypotaurine; 2-Aminoethanesulfinic acid; I c; Indole 3 acetaldehyde C10H9NO; Intermediate Density Lipoprotein; IDP C10H11N4O11P2; Isoleucyl-Arginyl-Isoleucine; Isoleucyl-Asparaginyl-Histidine; Isolecyl-Aspartate; Isolecyl-Glutaminyl-Glutamate; Isolecyl-Glycyl-Arginine; Isolecyl-Prolyl-Lysine; Isolecyl-Seryl-Arginine; Isolecyl-Tryptophanyl-Tyrosine; Imidazole-4-acetate; imlac; IMP C10H11N4O8P; Indolepyruvate C11H8NO3; inds; ispre; ITP C10H11N4O14P3; Isovaleryl carnitine; 2-keto-3-deoxy-D-glycero-D-galactononic acid; KDO(2)-lipid IV(A); Keratan sulfate I, degradation product 1; Keratan sulfate I; Keratan sulfate II (core 2-linked); Keratan sulfate II (core 4-linked); 4-Hydroxy-2-quinolinecarboxylic acid; L 2 Aminoadipate C6H10NO4; De-Fuc, reducing GlcNAc removed, de-Sia form of PA6 (w/o peptide linkage); lacdfucttr; lacndfuchx; lacnfucpt; lacnnttr; lacnttr; L-alanine-D-glutamate-meso-2,6-diaminoheptanedioate; L-alanine-D-glutamate-meso-2,6-diaminoheptanedioate-D-alanine; L-Lactaldehyde; Lithocholic acid-24glucuronide, CDCA-24G; Lithocholic acid-3glucuronide, CDCA-3G; Lithocholic acid 3-sulfate; lctnb; Low Density Lipoprotein; Leucyl-Alanyl-Arginine; Leucyl-Asparaginyl-Aspartate; Leucyl-Aspartyl-Lysine; Leucylglycine; Leukotriene A4 cytosol; Leukotriene B4(1-); W-carboxy leukotriene B4; W-hydroxyl leukotriene B4; Leukotriene C4 ER; Leukotriene D4 ER; Leukotriene E4 cytosol; Leukotriene F4 cytosol; Leucylleucine; Leucyl-Leucyl-Tryptophan; Leucyl-Proline; Leucyl-Prolyl-Arginine; Leucyl-Seryl-Tryptophan; Leucyl-Tryptophan; Leucyl-Tryptophanyl-Arginine; Leucyl-Tyrosyl-Tyrosine; Leucyl-Valine; Lignoceric acid; L-Homocystine; Limnen c; Linoleoyl Ethanolamide; Cold adapted KDO(2)-lipid (A); KDO(2)-lipid (A); Lipoate; Linoelaidic acid (all trans C18:2); Linoelaidyl carnitine; Linoleyl carnitine; Lysophosphatidylcholine (homo sapiens); L-pipecolic acid; piperidine-2-carboxylic acid; lps_bt; 5alpha-Cholest-7-en-3beta-ol; Lysyl-Arginyl-Leucine; Lysyl-Cysteinyl-Histidine; Lysyl-Glutaminyl-Phenylalanine; Lysyl-Glutamyl-Glutamate.
Boundary reactions, extracellular space, both ways: Lysyl-Lysyl-Lysine; Lysyl-Phenylalanyl-Isoleucine; Lysyl-Tryptophanyl-Arginine; Lysyl-Tyrosyl-Isoleucine; Lysyl-Valyl-Phenylalanine; Lysyl-Valyl-Tryptophan; (alpha-D-mannosyl)2-beta-D-mannosyl-N-acetylglucosamine; M3Gacpail Prot Heparan Sulfate; Monoacylglycerol 2 (homo sapiens); 1-Arachidonoyl Glycerol; 1-Linoleoylglycerol; 1-Oleoylglycerol; 1-Palmitoylglycerol; 1-Stearoylglycerol; Malonyl CoA C24H33N7O19P3S; Malonate; Maltoheptaose; Maltopentaose; Maltotetraose; D-Mannose 1-phosphate; Mannobiose (beta-1,4); 2(alpha-D-Mannosyl)-D-glycerate; manpt; Mannotetraose; Melanin c; Melatn c; ({[(mannosyl),(phosphoethanolaminyl)]-dimannosyl},{phosphoethanolaminyl})-mannosyl-glucosaminyl-acylphosphatidylinositol-Protein (M4B); Metanephrine; 3-mercaptolactate-cysteine disulfide; Methionyl-Arginyl-Leucine; Methionyl-Asparaginyl-Tyrosine; Methionyl-Glutaminyl-Tyrosine; Methionyl-Glycyl-Arginine; methal; Methionyl-Histidyl-Lysine; Methyl-Succinate; Methionyl-Methionyl-Isoleucine; Methionyl-Phenylalanyl-Arginine; Methionyl-Tryptophanyl-Phenylalanine; mev_R; MGlcn10_rl; MGlcn10; MGlcn100_rl; MGlcn100; MGlcn101_rl; MGlcn101; MGlcn102_rl; MGlcn102; MGlcn103_rl; MGlcn103; MGlcn104_rl; MGlcn104; MGlcn105_rl; MGlcn105; MGlcn106_rl; MGlcn106; MGlcn107_rl; MGlcn107; MGlcn108_rl; MGlcn108; MGlcn109_rl; MGlcn109; MGlcn110_rl; MGlcn110; MGlcn111_rl; MGlcn111; MGlcn112_rl; MGlcn112; MGlcn113_rl; MGlcn113; MGlcn114_rl; MGlcn114; MGlcn115_rl; MGlcn115; MGlcn116_rl; MGlcn116; MGlcn117_rl; MGlcn117; MGlcn118_rl; MGlcn118; MGlcn119_rl; MGlcn119; MGlcn12_rl; MGlcn12; MGlcn120_rl; MGlcn120; MGlcn121_rl; MGlcn121; MGlcn122_rl; MGlcn122; MGlcn123_rl; MGlcn123; MGlcn124_rl; MGlcn124; MGlcn126_rl; MGlcn126; MGlcn127_rl; MGlcn127; MGlcn128_rl; MGlcn128; MGlcn129_rl; MGlcn129; MGlcn13_rl; MGlcn13; MGlcn130_rl; MGlcn130; MGlcn131_rl; MGlcn131; MGlcn132_rl; MGlcn132; MGlcn133_rl; MGlcn133; MGlcn134_rl; MGlcn134; MGlcn135_rl; MGlcn135; MGlcn136_rl; MGlcn136; MGlcn137_rl; MGlcn137; MGlcn138_rl; MGlcn138; MGlcn139_rl; MGlcn139; MGlcn14_rl; MGlcn14; MGlcn140_rl; MGlcn140; MGlcn141_rl; MGlcn141; MGlcn142_rl; MGlcn142; MGlcn143_rl; MGlcn143; MGlcn144_rl; MGlcn144; MGlcn145_rl; MGlcn145; MGlcn146_rl; MGlcn146; MGlcn147_rl; MGlcn147; MGlcn148_rl; MGlcn148; MGlcn149_rl; MGlcn149; MGlcn15_rl; MGlcn15; MGlcn150_rl; MGlcn150.
Boundary reactions, extracellular space, both ways: MGlcn151_rl; MGlcn151; MGlcn152_rl; MGlcn152; MGlcn153_rl; MGlcn153; MGlcn154_rl; MGlcn154; MGlcn155_rl; MGlcn155; MGlcn156_rl; MGlcn156; MGlcn157_rl; MGlcn157; MGlcn158_rl; MGlcn158; MGlcn159_rl; MGlcn159; MGlcn16_rl; MGlcn16; MGlcn160_rl; MGlcn160; MGlcn161_rl; MGlcn161; MGlcn162_rl; MGlcn162; MGlcn163_rl; MGlcn163; MGlcn164_rl; MGlcn164; MGlcn165_rl; MGlcn165; MGlcn166_rl; MGlcn166; MGlcn167_rl; MGlcn167; MGlcn168_rl; MGlcn168; MGlcn169_rl; MGlcn169; MGlcn17_rl; MGlcn17; MGlcn170_rl; MGlcn170; MGlcn171_rl; MGlcn171; MGlcn172_rl; MGlcn172; MGlcn173_rl; MGlcn173; MGlcn174_rl; MGlcn174; MGlcn175_rl; MGlcn175; MGlcn176_rl; MGlcn176; MGlcn177_rl; MGlcn177; MGlcn178_rl; MGlcn178; MGlcn179_rl; MGlcn179; MGlcn18_rl; MGlcn18; MGlcn180_rl; MGlcn180; MGlcn181_rl; MGlcn181; MGlcn182_rl; MGlcn182; MGlcn183_rl; MGlcn183; MGlcn185_rl; MGlcn185; MGlcn186_rl; MGlcn186; MGlcn187_rl; MGlcn187; MGlcn188_rl; MGlcn188; MGlcn189_rl; MGlcn189; MGlcn19_rl; MGlcn19; MGlcn190_rl; MGlcn190; MGlcn191_rl; MGlcn191; MGlcn192_rl; MGlcn192; MGlcn193_rl; MGlcn193; MGlcn194_rl; MGlcn194; MGlcn195_rl; MGlcn195; MGlcn196_rl; MGlcn196; MGlcn2_rl; MGlcn2; MGlcn20_rl; MGlcn20; MGlcn21_rl; MGlcn21; MGlcn22_rl; MGlcn22; MGlcn23_rl; MGlcn23; MGlcn24_rl; MGlcn24; MGlcn25_rl; MGlcn25; MGlcn26_rl; MGlcn26; MGlcn27_rl; MGlcn27; MGlcn28_rl; MGlcn28; MGlcn29_rl; MGlcn29; MGlcn3_rl; MGlcn3; MGlcn30_rl; MGlcn30; MGlcn31_rl; MGlcn31; MGlcn32_rl; MGlcn32; MGlcn33_rl; MGlcn33; MGlcn34_rl; MGlcn34; MGlcn35_rl; MGlcn35; MGlcn36_rl; MGlcn36; MGlcn37_rl; MGlcn37; MGlcn38_rl; MGlcn38; MGlcn39_rl; MGlcn39; MGlcn4_rl; MGlcn4; MGlcn40_rl; MGlcn40; MGlcn41_rl; MGlcn41; MGlcn42_rl; MGlcn42.
Boundary reactions, extracellular space, both ways: MGlcn45_rl; MGlcn45; MGlcn46_rl; MGlcn46; MGlcn47_rl; MGlcn47; MGlcn48_rl; MGlcn48; MGlcn5_rl; MGlcn5; MGlcn50_rl; MGlcn50; MGlcn51_rl; MGlcn51; MGlcn53_rl; MGlcn53; MGlcn54_rl; MGlcn54; MGlcn55_rl; MGlcn55; MGlcn56_rl; MGlcn56; MGlcn57_rl; MGlcn57; MGlcn58_rl; MGlcn58; MGlcn59_rl; MGlcn59; MGlcn6_rl; MGlcn6; MGlcn60_rl; MGlcn60; MGlcn61_rl; MGlcn61; MGlcn62_rl; MGlcn62; MGlcn63_rl; MGlcn63; MGlcn64_rl; MGlcn64; MGlcn65_rl; MGlcn65; MGlcn66_rl; MGlcn66; MGlcn67_rl; MGlcn67; MGlcn68_rl; MGlcn68; MGlcn69_rl; MGlcn69; MGlcn7_rl; MGlcn7; MGlcn70_rl; MGlcn70; MGlcn71_rl; MGlcn71; MGlcn72_rl; MGlcn72; MGlcn73_rl; MGlcn73; MGlcn74_rl; MGlcn74; MGlcn75_rl; MGlcn75; MGlcn76_rl; MGlcn76; MGlcn77_rl; MGlcn77; MGlcn78_rl; MGlcn78; MGlcn79_rl; MGlcn79; MGlcn8_rl; MGlcn8; MGlcn80_rl; MGlcn80; MGlcn81_rl; MGlcn81; MGlcn82_rl; MGlcn82; MGlcn83_rl; MGlcn83; MGlcn84_rl; MGlcn84; MGlcn85_rl; MGlcn85; MGlcn86_rl; MGlcn86; MGlcn87_rl; MGlcn87; MGlcn88_rl; MGlcn88; MGlcn89_rl; MGlcn89; MGlcn9_rl; MGlcn9; MGlcn90_rl; MGlcn90; MGlcn91_rl; MGlcn91; MGlcn92_rl; MGlcn92; MGlcn93_rl; MGlcn93; MGlcn94_rl; MGlcn94; MGlcn95_rl; MGlcn95; MGlcn96_rl; MGlcn96; MGlcn97_rl; MGlcn97; MGlcn98_rl; MGlcn98; MGlcn99_rl; MGlcn99; N-Methylhistamine; 1D-myo-Inositol 1-phosphate; Myo-Inositol hexakisphosphate; 5,10-Methylenetetrahydrofolate; S-Methyl-L-methionine; mmql7; mmqn7; Beta-1,4-mannose-N-acetylglucosamine; mpept; Menaquinol 7 C46H66O2; Menaquinol 8; Menaquinone-10; Menaquinone-11; Menaquinone-9; Methylglyoxal; Mevalonate-Lactone; N1-Acetylspermidine; De-Fuc, reducing GlcNAc removed, de-Sia, de-Gal form of PA6 (w/o peptide linkage); N-Acetyl-beta-D-glucosaminyl-1,2-alpha-D-mannosyl-1,3-(N-acetyl-beta-D-glucosaminyl-1,2-alpha-D-mannosyl-1,6)-(N-acetyl-beta-D-glucosaminyl-1,4)-beta-D-mannosyl-1,4-N-acetyl-beta-D-glucosaminyl-R; ((N-acetyl-D-glucosaminyl)5-(alpha-D-mannosyl)2-beta-D-mannosyl-diacetylchitobiosyl)-L-asparagine (protein); N8-Acetylspermidine; N-Acetyl-L-aspartate; N-Acetylvanilalanine; Nicotinamide adenine dinucleotide; Nicotinamide adenine dinucleotide - reduced; N N bisformyl dityrosine C20H22N2O8; neulacnttr; Nicotinate D-ribonucleotide; Nifedipine c; L-Normetanephrine; Naphthalene; Norepinephrine; Sulfate derivative of norepinephrine; Nervonic acid.
Boundary reactions, extracellular space, both ways: N-(omega)-Hydroxyarginine; (O16 antigen)x4 core oligosaccharide lipid A; Superoxide anion; 9-O-Acetylated GD3 (homo sapiens); 9-O-Acetylated GT3 (homo sapiens); Octadecadienoate n C182 C18H31O2; Octanoate (n-C8:0); Octadecenoyl carnitine; Hydroxide ion HO; Oleoyl Ethanolamide; oligofru4; Omeprazole c; Naphthalene epoxide; 4-oxo-retonoic acid; D-Ornithine; L Ornithine C5H13N2O2; Orotidine 5'-phosphate; Phosphatidic acid (homo sapiens); Phenylacetaldehyde; 1-alkyl 2-acteylglycerol 3-phosphocholine (homo sapiens); Phosphatidylinositol (homo sapiens); 1-Arachidonoylglycerophosphoinositol; 1-Palmitoylglycerophosphoinositol; 1-Stearoylglycerophosphoinositol; Pantetheine 4'-phosphate; Phosphatidylcholine (homo sapiens); 2-Linoleoylglycerophosphocholine; 2-Oleoylglycerophosphocholine; 2-Palmitoylglycerophosphocholine; 2-Stearoylglycerophosphocholine; 1-Arachidonoyl-Glycero-3-Phosphocholine; 1-Docosahexaenoylglycerophosphocholine; 1-Eicosadienoylglycerophosphocholine (Delta 11,14); 1-Eicosatrienoylglycerophosphocholine (Delta 11, 14, 17); 1-Heptadecanoylglycerophosphocholine; 1-Linoleoylglycerophosphocholine (Delta 9,12); 1-Myristoylglycerophosphocholine; 1-Pentadecanoylglycerophosphocholine, Sn1-Lpc (15:0); 1-Octadeca-Trienoylglycerophosphocholine, Sn1-Lpc (18:3, Delta 9, 12, 15); 1-Octadeca-Trienoylglycerophosphocholine, Sn1-Lpc (18:3, Delta 6, 9, 12); 1-Nonadecanoylglycerophosphocholine, Sn1-Lpc (19:0); 1-Eicosenoylglycerophosphocholine (Delta 11) ,Sn1-Lpc (20:1); 1-Dihomo-Linolenoylglycerophosphocholine (20:3, Delta 8, 11, 14), Lysopc A C20:3; 1-Eicosatetraenoylglycerophosphocholine (Delta 8, 11, 14, 17), Sn1-Lpc (20:4); 1-Eicosapentenoylglycerophosphocholine (Delta 5, 8, 11, 14, 17), Sn1-Lpc (20:5); 1-Docosatetraenoylglycerophosphocholine (Delta 7, 10, 13, 16), Sn1-Lpc (22:4); 1-Docosapentenoylglycerophosphocholine (Delta 7, 10, 13, 16, 19), Sn1-Lpc (22:5)-W3; 1-Docosapentenoylglycerophosphocholine (Delta 4, 7, 10, 13, 16), Sn1-Lpc (22:5)-W6; 1-Docosahexenoylglycerophosphocholine (Delta 4, 7, 10, 13, 16, 19), Sn1-Lpc (22:6); 1-Lignocericylglycerophosphocholine (24:0), Lysopc A C24; Lysopc A C26:1 (Delta 5); Lysopc A C28:0; Lysopc A C28:1 (Delta 5); 1-Oleoylglycerophosphocholine (Delta 9); 1-Palmitoylglycerophosphocholine; 1-Palmitoleoylglycerophosphocholine (Delta 9); 1-Stearoylglycerophosphocholine; Procollagen 5-hydroxy-L-lysine; Phosphocreatine; Propionyl-carnitine; P-Cresol Sulfate; Phthiocerol dimycocerosate A (Mtb); pe_cer1_BT; Phosphatidylethanolamine (homo sapiens); 1-Didecanoylglycerophosphoethanolamine (C12:0 Pe); 1-Tridecanoylglycerophosphoethanolamine (C13:0 Pe); 1-Myristoylglycerophosphoethanolamine (C14:0 Pe); 1-Pentadecanoylglycerophosphoethanolamine (C15:0 Pe); 1-Hexadecenoylglycerophosphoethanolamine (C16:1 Pe, Delta 9); 1-Heptadecanoylglycerophosphoethanolamine (C17:0 Pe); 1-Eicosatrienoylglycerophosphoethanolamine (Delta 11, 14, 17), Lpe (20:3); 1-Docosatetraenoyglycerophosphoethanolamine (22:4, Delta 7, 10, 13, 16); 1-Docosahexenoylglyceroethanolamine (Delta 4, 7, 10, 13, 16, 19), Lpe (22:6); 2-Linoleoylglycerophosphoethanolamine; Phenylethyl alcohol; 1-Arachidonoyl-Sn-Glycero-3-Phosphoethanolamine; Pectin C6H7O6; Pectin-deoxycholic acid complex; Pectin-glycocholate complex; Pectin-taurocholic acid complex; 1-Dihomo-Linolenoylglycerophosphoethanolamine (20:3, Delta 8, 11, 14); 1-Linoleoylglycerophosphoethanolamine (Delta 9,12); Pentadecanoyl Thanolamide (C15:0); 1-Oleoylglycerophosphoethanolamine (Delta 9); Phosphoenolpyruvate; 1-Palmitoylglycerophosphoethanolamine; Peptidyl-L-lysine; Perillyl alcohol; 1-Stearoylglycerophosphoethanolamine; Phosphatidylglycerol (homo sapiens); Phenylacetylglycine; Phenol palmitic acid; Alpha-N-Phenylacetyl-L-glutamine; Phenylacetylglycine; phearg; Phenylalanyl-Asparaginyl-Methionine; Phenylalanyl-Aspartate; Phenylalanyl-Glutaminyl-Phenylalanine; Phenylalanyl-Leucine; Phenylalanyl-Leucyl-Aspartate; Phenylalanyl-Leucyl-Histidine; Phenylalanyl-Lysyl-Alanine; Phenylalanyl-Lysyl-Proline; Phenylalanyl-Phenylalanine; Phenylalanyl-Phenylalaninyl-Asparagine; Phenylalanyl-Phenylalaninyl-Threonine; Phenylalanyl-Prolyl-Arginine; Phenylalanyl-Seryl-Tryptophan; Phenylalanyl-Threonyl-Lysine; Phenylalanyl-Tryptophanyl-Leucine; Phenylalanyl-Tyrosine; Phenylalanyl-Tyrosinyl-Glutamine; Phenylalanyl-Tyrosinyl-Lysine; Phenyllactate; phyQ; Phytanic acid; plac; Palmitoylethanolamide; L-Palmitoylcarnitine; Porphobilinogen; Phenol phthiocerol dimycocerosate (Mtb); Propionyl-Glycine; Protoporphyrin; Inorganic triphosphate; Glycophosphatidylinositol (GPI)-anchored protein precursor; Prgnlone c; Pregnenolone sulfate; Prgstrn c; Pristanic acid; D-Proline; Prolyl-Arginyl-Aspartate; Prolyl-Arginyl-Cysteine; Prolyl-Asparaginyl-Cysteine; Prolyl-Cysteine; Prolyl-Glutaminyl-Proline; Prolyl-Glutamatsyl-Lysine; L-Prolinylglycine; Prolyl-Histidine; Prolyl-Histidyl-Tyrosine; Prolyl-Leucyl-Arginine; Prolyl-Lysyl-Proline; Prolyl-Phenylalanine; Prolyl-Prolyl-Arginine; Prolyl-Prolyl-Proline; Prostaglandin D2; Prostaglandin E1; Prostaglandin E2; Prostaglandin F2alpha; Prostaglandin H2; Prostaglandin I2.
Boundary reactions, extracellular space, both ways: Prolyl-Tryptophanyl-Lysine; Prolyl-Tryptophanyl-Threonine; Prolyl-Valyl-Glutamine; 5-Phospho-alpha-D-ribose 1-diphosphate; Phosphatidylserine (homo sapiens); Psicoselysine; O-Phospho-L-serine; Psyllium; Psillium-glycocholic acid complex; Psyllium-taurocholic acid complex; Psyllium-taurodeoxycholic acid complex; Pentadecanoate C150 C15H29O2; Pantetheine; Pitavastatin-lactone; Ubiquinone-10; Ubiquinol-8; Quinolinate; Alpha-D-Ribose 5-phosphate; Ribitol; Residual-atoms-of-reaction-DMBZIDSYN; Fatty acid retinol; All-trans-Retinal; 9-cis-retinol; 11-cis-Retinol; All-trans-Retinol; Retinoate; Retinoyl glucuronide; S-Ribosyl-L-homocysteine; rmndlmd; N Ribosylnicotinamide C11H15N2O5; Rtotal c; R total 2 position; R total 3 position; PA6; De-Fuc form of PA6 (w/o peptide linkage); De-Fuc form of PA6; De-Fuc, reducing GlcNAc removed form of PA6 (w/o peptide linkage); L Saccharopine C11H19N2O6; Salicylate; Salmochelin-S2; Salmochelin-S2-Fe-III; Salmochelin-S4; Salmochelin-S4-Fe-III; Salmochelin-SX; Sarcosine C3H7NO2; Sebacicacid; Selenide; Protein-linked serine residue (glycosaminoglycan attachment site); Seryl-Arginyl-Alanine; Seryl-Arginyl-Tryptophan; Seryl-Cysteinyl-Arginine; Seryl-Glycyl-Glutamate; Seryl-Lysyl-Histidine; Seryl-Phenylalanyl-Lysine; Seryl-Tryptophanyl-Histidine; Sl L c; Sulfur dioxide; Sphingosylphosphorylcholine (homo sapiens); Sphinganine 1 phosphate C18H39NO5P; Sphinganine C18H40NO2; Sphingosine cytosol; sphmyln_BT; Sphingomyelin (homo sapiens); Sm (D18:0/24:1), Sphingomyelin; Sm (D18:1/14:0), Sphingomyelin; Sm (D18:1/15:0), Sphingomyelin; Sm (D18:1/16:0), Sphingomyelin; Sm (D18:1/16:1), Sphingomyelin; Sm (D18:1/17:0), Sphingomyelin; Sm (D18:1/18:0), Sphingomyelin; Sm (D18:1/18:1), Sphingomyelin; Sm (D18:1/20:0), Sphingomyelin; Sm (D18:1/20:1), Sphingomyelin; Sm (D18:1/21:0), Sphingomyelin; Sm (D18:1/22:0), Sphingomyelin; Sm (D18:1/22:1), Sphingomyelin; Sm (D18:1/23:0), Sphingomyelin; Sm (D18:0/24:0), Sphingomyelin; Sm (D18:0/25:0), Sphingomyelin; Sphingosine 1-phosphate; Squalene C30H50; sT_antigen_rl; Stearoylcarnitine; Stearoyl Ethanolamide; Stearidonic acid C18:4, n-3; Suberic acid; Suberyl-Glycine; Succinylacetone; Succinic semialdehyde; Trans 4 Hydroxycinnamate C9H7O3; D-Tagatose; Triacylglycerol (homo sapiens); D-tartrate; L-tartrate; Paclitaxel; Taurocholic acid 3-sulfate; Tricarballylate; Taurochenodeoxycholic acid 3-sulfate; Thiocyanate; Taurodeoxycholic acid 3-sulfate; tdcrn; Tetradecadienoyl Carnitine; Cia-5,8, Tetradecadienoic Acid; C14:0-Ethanolamide, Tetradecanoyl Ethanolamide; Tetradecenoyl Carnitine; Tetracosahexaenoic acid, n-3; Tetracosapentaenoic acid, n-3; Tetracosapentaenoic acid, n-6; Tetracosatetraenoic acid n-6; Tetrahydrobiopterin; 3alpha,7alpha,12alpha-Trihydroxy-5beta-cholestanoate; 7Z,10Z-Hexadecadienoic Acid; Thiamin triphosphate C12H16N4O10P3S; Threonyl-Arginyl-Tyrosine; Threonyl-Asparaginyl-Tyrosine; Threonyl-Glutaminyl-Glutamate; Threonyl-Glutaminyl-Tyrosine; Threonyl-Histidinyl-Histidine; Threonyl-Isoleucyl-Arginine; Threonyl-Methionyl-Arginine; L-Threonate; L-Threonine O-3-phosphate; Threonyl-Phenylalanyl-Arginine; Threonyl-Seryl-Arginine; Threonyl-Threonyl-Arginine; Threonyl-Tyrosyl-Methionine; Taurohyocholic acid; N-(3alpha,6alpha,7alpha-Trihydroxy-5beta-cholan-24-oyl)taurine; L-Thyroxine; Tiglyl Glycine; N6,N6,N6-Trimethyl-L-lysine; Timnodonic acid C20:5, n-3; tmphp; Tolbutamide c; Tridecanoyl Thanolamide (C13:0); Triiodothyronine; Triiodothyronine sulfate; Tryptophanyl-Alanyl-Proline; Tryptophanyl-Arginyl-Alanine; Tryptophanyl-Aspartyl-Aspartate; Tryptophanyl-Glutaminyl-Glutamine; Tryptophanyl-Glutamyl-Glycine; Tryptophanyl-Glutamyl-Leucine; Tryptophanyl-Glutamyl-Proline; Tryptophanyl-Glutamyl-Tyrosine; Tryptophanyl-Glycyl-Aspartate; Tryptophanyl-Glycyl-Leucine; Tryptophanyl-Glycyl-Phenylalanine; Tryptophanyl-Glycyl-Valine; Tryptophanyl-Histidyl-Methionine; Tryptophanyl-Isoleucyl-Lysine.
Boundary reactions, extracellular space, both ways: Tryptophanyl-Isoleucyl-Tryptophan; Tryptophanyl-Leucyl-Valine; Tryptophanyl-Lysine; Tryptophanyl-Methionyl-Arginine; Tryptophanyl-Methionyl-Valine; Tryptophanyl-Phenylalanine; Tryptophanyl-Prolyl-Glycine; Tryptophanyl-Prolyl-Leucine; Tryptophanyl-Prolyl-Valine; Tryptophanyl-Seryl-Tyrosine; Tryptophanyl-Threonyl-Glutamate; Tryptophanyl-Threonyl-Isoleucine; Tryptophanyl-Threonyl-Tyrosine; Tryptophanyl-Tyrosyl-Glutamine; Tryptophanyl-Tyrosyl-Tyrosine; Tryptophanyl-Valyl-Aspartate; Tststerone c; Testosterone 3-glucosiduronic acid; Tststerones c; Tetradecenoate (n-C14:1); Tetradecanoyl carnitine; Trithionate; Tauroursodeoxycholic acid 3-sulfate; Tungstate; Thromboxane A2; Thromboxane B2 cytosol; Tyramine O-sulfate; Tyrosyl-Alanine; Tyrosyl-Alaninyl-Phenylalanine; Tyrosyl-Arginyl-Glutamate; Tyrosyl-Arginyl-Serine; Tyrosyl-Aspartyl-Arginine; Tyrosyl-Cysteinyl-Glycine; Tyrosyl-Cysteinyl-Threonine; Tyrosyl-Glutamate; Tyrosyl-Leucyl-Arginine; Phosphotyrosine; Tyrosyl-Phenylalanyl-Tyrosine; Tyrosyl-Threonine; Tyrosyl-Tryptophanyl-Phenylalanine; Tyrosyl-Tyrosine; Tyrosyl-Valyl-Methionine; UDP-N-acetyl-D-glucosamine; Ursodeoxycholic acid 3-sulfate; Undecaprenyl diphosphate; Undecaprenyl diphosphate galactose-rhamnose-mannose-abequose; Undecaprenyl diphosphate galactose-rhamnose-mannose-abequose-acetyl; UDP C9H11N2O12P2; UDP-N-acetyl-D-galactosamine; UDPglucose; UDPgalactose; UDP-D-glucuronate; UMP C9H11N2O9P; unsdigalur; Urate C5H4N4O3; Urocanate C6H5N2O2; UTP C9H11N2O15P3; Vaccenic acid; Valyl-Arginyl-Glycine; Valyl-Histidyl-Asparagine; Valyl-Leucyl-Phenylalanine; Valyl-Lysyl-Tyrosine; Valyl-Phenylalanyl-Arginine; Valyl-Prolyl-Tryptophan; Valyl-Seryl-Arginine; Valyl-Tryptophanyl-Phenylalanine; Valyl-Tryptophanyl-Valine; Valyl-Valine; Vanil-Lactate; Vitamin D2; ergocalciferol; Calciol; (+)-Vitamin D3; vldl_hs; W-hydroxyl arachidonic acid; Omega hydroxy dodecanoate (n-C12:0); Omega hydroxy hexadecanoate (n-C16:0); W hydroxy testosterone; 19-Hydroxytestosterone; Omega hydroxy tetradecanoate (n-C14:0); Xanthosine 5'-phosphate; 24-Hydroxycholesterol; xol24oh24g; xol24oh24g3s; xol24oh3s; 25-Hydroxycholesterol; 27-Hydroxycholesterol; 3alpha,7alpha,26-Trihydroxy-5beta-cholestane; 7alpha-Hydroxycholest-4-en-3-one; 7alpha,12alpha-Dihydroxycholest-4-en-3-one; Cholesterol ester; 1-Vaccenoyl-Cholesterol, Cholesterol-Ester (18:1, Delta 11); 1-Linoleoyl-Cholesterol, Cholesterol-Ester (18:2, Delta 9, 12); 1-Gamma-Linolenoyl-Cholesterol, Cholesterol-Ester (18:3, Delta 6, 9, 12); Cholesterol ester (from FULLR2); Cholesteryl Arachidonate, Cholesterol-Ester (20:4, Delta 5,8,11,14); 1-Timnodnoyl-Cholesterol, Cholesterol-Ester (20:5, Delta 5,8,11,14,17); Cholesteryl Docosahexanoate, Cholesterol-Ester (22:6, Delta 4,7,10,13,16,19); 7-alpha,24(S)-Dihydroxycholesterol; 7-alpha,25-Dihydroxycholesterol; 7-alpha,27-Dihydroxycholesterol; D-Xylulose; L-Xylulose; yvite; N,N-Dimethylglycine; N-acetyl-L-asparagine; Octanoyl carnitine; 1-Pyrroline-5-carboxylate; Protein N6,N6-dimethyl-L-lysine; L 2 Aminoadipate C6H10NO4; 3-(4-Hydroxyphenyl)pyruvate; L Kynurenine C10H12N2O3; 4-Hydroxy-2-quinolinecarboxylic acid; N-Formylanthranilate; S-Sulfo-L-cysteine; dmlarg; Naccitr_L; Guanidinoacetate; 4gubut; 3-Phospho-D-glycerate; Caproic Acid; M00653; Azelaic acid; nonanedioic acid; Propionyl-carnitine; O Acetylcarnitine C9H17NO4; Choline phosphate C5H13NO4P; Ethanolamine phosphate C2H7NO4P; M03054; psdurdn; N-Carbamoyl-beta-alanine; Quinolinate; M02505; guln; (R)-2,3-Dihydroxy-3-methylbutanoate; quint; L-Cystathionine; 3-Sulfino-L-alanine; L-lyxonate; Mesaconate;(E)-2-Methyl-2-butenedioic acid; Heptylic Acid; (2R)-pristanoyl-CoA; Sn-Glycero-3-phosphocholine; M02913.